# Metabolic pathways - Rathayibacter sp. VKM Ac-2759 (part 1 of 3)
KEGG pathway rath01100
Organism: Rathayibacter sp. VKM Ac-2759 (Prokaryotes > Bacteria > Actinomycetota > Rathayibacter)
Projected from a reference pathway through KEGG orthologs, so not all of it need apply to this organism.
Only part of this genome's gene assignments is listed here.
Class: Pathway map

Valine/isoleucine biosynthesis, pyruvate => valine / 2-oxobutanoate => isoleucine (module M00019, complete in this genome):
Step 1: Pyruvate <=> (S)-2-Acetolactate. (S)-2-Acetolactate + CO2 <=> 2 Pyruvate (R00226, EC 2.2.1.6). Catalysed by acetolactate synthase I/III small subunit: ilvN (GSU68_06170).
Step 2: (S)-2-Acetolactate <=> 3-Hydroxy-3-methyl-2-oxobutanoic acid (R05071, EC 1.1.1.86). Catalysed by ketol-acid reductoisomerase: ilvC (GSU68_06175).
Step 3: 3-Hydroxy-3-methyl-2-oxobutanoic acid => (R)-2,3-Dihydroxy-3-methylbutanoate. (R)-2,3-Dihydroxy-3-methylbutanoate + NADP+ <=> 3-Hydroxy-3-methyl-2-oxobutanoic acid + NADPH + H+ (R04440, EC 1.1.1.86). Catalysed by ketol-acid reductoisomerase: ilvC.
- Alternative to steps 2-3: (S)-2-Acetolactate => (R)-2,3-Dihydroxy-3-methylbutanoate. (R)-2,3-Dihydroxy-3-methylbutanoate + NADP+ <=> (S)-2-Acetolactate + NADPH + H+ (R04439, EC 1.1.1.86). Catalysed by ketol-acid reductoisomerase: ilvC.
Step 4: (R)-2,3-Dihydroxy-3-methylbutanoate <=> 3-Methyl-2-oxobutanoic acid. (R)-2,3-Dihydroxy-3-methylbutanoate <=> 3-Methyl-2-oxobutanoic acid + H2O (R04441, EC 4.2.1.9). Catalysed by dihydroxy-acid dehydratase: ilvD (GSU68_06160).
Step 5: 3-Methyl-2-oxobutanoic acid <=> L-Valine. Reaction R01214.
Step 6: New starting compound: 2-Oxobutanoate <=> (S)-2-Aceto-2-hydroxybutanoate. Pyruvate + 2-Oxobutanoate <=> (S)-2-Aceto-2-hydroxybutanoate + CO2 (R08648, EC 2.2.1.6). Catalysed by acetolactate synthase I/III small subunit: ilvN.
Step 7: (S)-2-Aceto-2-hydroxybutanoate <=> (R)-3-Hydroxy-3-methyl-2-oxopentanoate (R05069, EC 1.1.1.86). Catalysed by ketol-acid reductoisomerase: ilvC.
Step 8: (R)-3-Hydroxy-3-methyl-2-oxopentanoate => (R)-2,3-Dihydroxy-3-methylpentanoate. (R)-2,3-Dihydroxy-3-methylpentanoate + NADP+ <=> (R)-3-Hydroxy-3-methyl-2-oxopentanoate + NADPH + H+ (R05068, EC 1.1.1.86). Catalysed by ketol-acid reductoisomerase: ilvC.
Step 9: (R)-2,3-Dihydroxy-3-methylpentanoate <=> (S)-3-Methyl-2-oxopentanoic acid. (R)-2,3-Dihydroxy-3-methylpentanoate <=> (S)-3-Methyl-2-oxopentanoic acid + H2O (R05070, EC 4.2.1.9). Catalysed by dihydroxy-acid dehydratase: ilvD.
Step 10: (S)-3-Methyl-2-oxopentanoic acid <=> L-Isoleucine. Reaction R02199.

Histidine biosynthesis, PRPP => histidine (module M00026, complete in this genome):
Step 1: 5-Phospho-alpha-D-ribose 1-diphosphate <=> 1-(5-Phospho-D-ribosyl)-ATP. Reaction R01071.
Step 2: 1-(5-Phospho-D-ribosyl)-ATP <=> Phosphoribosyl-AMP. 1-(5-Phospho-D-ribosyl)-ATP + H2O <=> Phosphoribosyl-AMP + Diphosphate (R04035, EC 3.6.1.31). Catalysed by phosphoribosyl-ATP pyrophosphohydrolase: GSU68_08270.
Step 3: Phosphoribosyl-AMP <=> 5-(5-Phospho-D-ribosylaminoformimino)-1-(5-phosphoribosyl)-imidazole-4-carboxamide. Phosphoribosyl-AMP + H2O <=> 5-(5-Phospho-D-ribosylaminoformimino)-1-(5-phosphoribosyl)-imidazole-4-carboxamide (R04037, EC 3.5.4.19). Catalysed by phosphoribosyl-AMP cyclohydrolase: hisI (GSU68_08285).
Step 4: 5-(5-Phospho-D-ribosylaminoformimino)-1-(5-phosphoribosyl)-imidazole-4-carboxamide <=> N-(5'-Phospho-D-1'-ribulosylformimino)-5-amino-1-(5''-phospho-D-ribosyl)-4-imidazolecarboxamide. Reaction R04640.
Step 5: N-(5'-Phospho-D-1'-ribulosylformimino)-5-amino-1-(5''-phospho-D-ribosyl)-4-imidazolecarboxamide <=> D-erythro-1-(Imidazol-4-yl)glycerol 3-phosphate. N-(5'-Phospho-D-1'-ribulosylformimino)-5-amino-1-(5''-phospho-D-ribosyl)-4-imidazolecarboxamide + L-Glutamine <=> D-erythro-1-(Imidazol-4-yl)glycerol 3-phosphate + 1-(5'-Phosphoribosyl)-5-amino-4-imidazolecarboxamide + L-Glutamate (R04558, EC 4.3.2.10). Catalysed by imidazole glycerol-phosphate synthase subunit HisF: hisF (GSU68_08280); imidazole glycerol-phosphate synthase subunit HisH: hisH (GSU68_06795).
Step 6: D-erythro-1-(Imidazol-4-yl)glycerol 3-phosphate <=> 3-(Imidazol-4-yl)-2-oxopropyl phosphate. D-erythro-1-(Imidazol-4-yl)glycerol 3-phosphate <=> 3-(Imidazol-4-yl)-2-oxopropyl phosphate + H2O (R03457, EC 4.2.1.19). Catalysed by imidazoleglycerol-phosphate dehydratase: hisB (GSU68_06790).
Step 7: 3-(Imidazol-4-yl)-2-oxopropyl phosphate <=> L-Histidinol phosphate. Reaction R03243.
Step 8: L-Histidinol phosphate <=> L-Histidinol. L-Histidinol phosphate + H2O <=> L-Histidinol + Orthophosphate (R03013, EC 3.1.3.15). Catalysed by histidinol-phosphatase: hisN (GSU68_06105).
Step 9: L-Histidinol <=> L-Histidinal. L-Histidinol + NAD+ <=> L-Histidinal + NADH + H+ (R03012, EC 1.1.1.23). Catalysed by histidinol dehydrogenase: hisD (GSU68_07845).
Step 10: L-Histidinal <=> L-Histidine. L-Histidinal + H2O + NAD+ <=> L-Histidine + NADH + H+ (R01163, EC 1.1.1.23). Catalysed by histidinol dehydrogenase: hisD.

De novo purine biosynthesis, PRPP + glutamine => IMP (module M00048, complete in this genome):
Step 1: 5-Phospho-alpha-D-ribose 1-diphosphate + L-Glutamine <=> 5-Phosphoribosylamine. 5-Phosphoribosylamine + Diphosphate + L-Glutamate <=> L-Glutamine + 5-Phospho-alpha-D-ribose 1-diphosphate + H2O (R01072, EC 2.4.2.14). Catalysed by amidophosphoribosyltransferase: purF (GSU68_01285).
Step 2: 5-Phosphoribosylamine <=> 5'-Phosphoribosylglycinamide. ATP + 5-Phosphoribosylamine + Glycine <=> ADP + Orthophosphate + 5'-Phosphoribosylglycinamide (R04144, EC 6.3.4.13). Catalysed by phosphoribosylamine---glycine ligase: purD (GSU68_01260).
Step 3: 5'-Phosphoribosylglycinamide <=> 5'-Phosphoribosyl-N-formylglycinamide. Reaction R04325 or R06974.
Step 4: 5'-Phosphoribosyl-N-formylglycinamide <=> 2-(Formamido)-N1-(5'-phosphoribosyl)acetamidine. ATP + 5'-Phosphoribosyl-N-formylglycinamide + L-Glutamine + H2O <=> ADP + Orthophosphate + 2-(Formamido)-N1-(5'-phosphoribosyl)acetamidine + L-Glutamate (R04463, EC 6.3.5.3). Catalysed by phosphoribosylformylglycinamidine synthase subunit PurS: purS (GSU68_01055); phosphoribosylformylglycinamidine synthase subunit PurQ / glutaminase: purQ (GSU68_01050); phosphoribosylformylglycinamidine synthase subunit PurL: purL (GSU68_00990).
Step 5: 2-(Formamido)-N1-(5'-phosphoribosyl)acetamidine <=> Aminoimidazole ribotide. Reaction R04208.
Step 6: Aminoimidazole ribotide <=> 5-Carboxyamino-1-(5-phospho-D-ribosyl)imidazole. Reaction R07404.
Step 7: 5-Carboxyamino-1-(5-phospho-D-ribosyl)imidazole <=> 1-(5-Phospho-D-ribosyl)-5-amino-4-imidazolecarboxylate (R07405, EC 5.4.99.18). Catalysed by 5-(carboxyamino)imidazole ribonucleotide mutase: purE (GSU68_12255).
Step 8: 1-(5-Phospho-D-ribosyl)-5-amino-4-imidazolecarboxylate <=> 1-(5'-Phosphoribosyl)-5-amino-4-(N-succinocarboxamide)-imidazole. Reaction R04591.
Step 9: 1-(5'-Phosphoribosyl)-5-amino-4-(N-succinocarboxamide)-imidazole <=> 1-(5'-Phosphoribosyl)-5-amino-4-imidazolecarboxamide. 1-(5'-Phosphoribosyl)-5-amino-4-(N-succinocarboxamide)-imidazole <=> Fumarate + 1-(5'-Phosphoribosyl)-5-amino-4-imidazolecarboxamide (R04559, EC 4.3.2.2). Catalysed by adenylosuccinate lyase: purB (GSU68_16360).
Step 10: 1-(5'-Phosphoribosyl)-5-amino-4-imidazolecarboxamide <=> 1-(5'-Phosphoribosyl)-5-formamido-4-imidazolecarboxamide. 10-Formyltetrahydrofolate + 1-(5'-Phosphoribosyl)-5-amino-4-imidazolecarboxamide <=> Tetrahydrofolate + 1-(5'-Phosphoribosyl)-5-formamido-4-imidazolecarboxamide (R04560, EC 2.1.2.3). Catalysed by phosphoribosylaminoimidazolecarboxamide formyltransferase / IMP cyclohydrolase: purH (GSU68_13285).
Step 11: 1-(5'-Phosphoribosyl)-5-formamido-4-imidazolecarboxamide <=> IMP. IMP + H2O <=> 1-(5'-Phosphoribosyl)-5-formamido-4-imidazolecarboxamide (R01127, EC 3.5.4.10). Catalysed by phosphoribosylaminoimidazolecarboxamide formyltransferase / IMP cyclohydrolase: purH.

UDP-MurNAc biosynthesis, Fru-6P => UDP-MurNAc (module M00995, complete in this genome):
Step 1: D-Fructose 6-phosphate <=> D-Glucosamine 6-phosphate. L-Glutamine + D-Fructose 6-phosphate <=> L-Glutamate + D-Glucosamine 6-phosphate (R00768, EC 2.6.1.16). Catalysed by glutamine---fructose-6-phosphate transaminase (isomerizing): glmS (GSU68_13535).
Step 2: D-Glucosamine 6-phosphate <=> alpha-D-Glucosamine 1-phosphate. Reaction R02060.
Step 3: alpha-D-Glucosamine 1-phosphate <=> N-Acetyl-alpha-D-glucosamine 1-phosphate. Acetyl-CoA + alpha-D-Glucosamine 1-phosphate <=> CoA + N-Acetyl-alpha-D-glucosamine 1-phosphate (R05332, EC 2.3.1.157). Catalysed by bifunctional UDP-N-acetylglucosamine pyrophosphorylase / glucosamine-1-phosphate N-acetyltransferase: glmU (GSU68_05525).
Step 4: N-Acetyl-alpha-D-glucosamine 1-phosphate <=> UDP-N-acetyl-alpha-D-glucosamine. UTP + N-Acetyl-alpha-D-glucosamine 1-phosphate <=> Diphosphate + UDP-N-acetyl-alpha-D-glucosamine (R00416, EC 2.7.7.23). Catalysed by bifunctional UDP-N-acetylglucosamine pyrophosphorylase / glucosamine-1-phosphate N-acetyltransferase: glmU.
Step 5: UDP-N-acetyl-alpha-D-glucosamine <=> UDP-N-acetyl-3-(1-carboxyvinyl)-D-glucosamine. Phosphoenolpyruvate + UDP-N-acetyl-alpha-D-glucosamine <=> UDP-N-acetyl-3-(1-carboxyvinyl)-D-glucosamine + Orthophosphate (R00660, EC 2.5.1.7). Catalysed by UDP-N-acetylglucosamine 1-carboxyvinyltransferase: murA (GSU68_10870).
Step 6: UDP-N-acetyl-3-(1-carboxyvinyl)-D-glucosamine <=> UDP-N-acetylmuramate. UDP-N-acetylmuramate + NAD+ <=> UDP-N-acetyl-3-(1-carboxyvinyl)-D-glucosamine + NADH + H+ (R03191, EC 1.3.1.98). Catalysed by UDP-N-acetylmuramate dehydrogenase: GSU68_04240. Alternatively: UDP-N-acetylmuramate + NADP+ <=> UDP-N-acetyl-3-(1-carboxyvinyl)-D-glucosamine + NADPH + H+ (R03192, EC 1.3.1.98). Catalysed by UDP-N-acetylmuramate dehydrogenase: GSU68_04240.

C5 isoprenoid biosynthesis, non-mevalonate pathway (module M00096, complete in this genome):
Step 1: D-Glyceraldehyde 3-phosphate + Pyruvate <=> 1-Deoxy-D-xylulose 5-phosphate. Pyruvate + D-Glyceraldehyde 3-phosphate <=> 1-Deoxy-D-xylulose 5-phosphate + CO2 (R05636, EC 2.2.1.7). Catalysed by 1-deoxy-D-xylulose-5-phosphate synthase: dxs (GSU68_09145).
Step 2: 1-Deoxy-D-xylulose 5-phosphate <=> 2-C-Methyl-D-erythritol 4-phosphate. Reaction R05688.
Step 3: 2-C-Methyl-D-erythritol 4-phosphate <=> 4-(Cytidine 5'-diphospho)-2-C-methyl-D-erythritol. 2-C-Methyl-D-erythritol 4-phosphate + CTP <=> 4-(Cytidine 5'-diphospho)-2-C-methyl-D-erythritol + Diphosphate (R05633, EC 2.7.7.60). Catalysed by 2-C-methyl-D-erythritol 4-phosphate cytidylyltransferase / 2-C-methyl-D-erythritol 2,4-cyclodiphosphate synthase: GSU68_13000.
Step 4: 4-(Cytidine 5'-diphospho)-2-C-methyl-D-erythritol <=> 2-Phospho-4-(cytidine 5'-diphospho)-2-C-methyl-D-erythritol. Reaction R05634.
Step 5: 2-Phospho-4-(cytidine 5'-diphospho)-2-C-methyl-D-erythritol <=> 2-C-Methyl-D-erythritol 2,4-cyclodiphosphate. 2-Phospho-4-(cytidine 5'-diphospho)-2-C-methyl-D-erythritol <=> 2-C-Methyl-D-erythritol 2,4-cyclodiphosphate + CMP (R05637, EC 4.6.1.12). Catalysed by 2-C-methyl-D-erythritol 4-phosphate cytidylyltransferase / 2-C-methyl-D-erythritol 2,4-cyclodiphosphate synthase: GSU68_13000.
Step 6: 2-C-Methyl-D-erythritol 2,4-cyclodiphosphate <=> 1-Hydroxy-2-methyl-2-butenyl 4-diphosphate. 2-C-Methyl-D-erythritol 2,4-cyclodiphosphate + 2 Reduced ferredoxin <=> 1-Hydroxy-2-methyl-2-butenyl 4-diphosphate + H2O + 2 Oxidized ferredoxin (R08689, EC 1.17.7.1). Catalysed by (E)-4-hydroxy-3-methylbut-2-enyl-diphosphate synthase: ispG (GSU68_11090). Alternatively: 1-Hydroxy-2-methyl-2-butenyl 4-diphosphate + H2O + Oxidized flavodoxin <=> 2-C-Methyl-D-erythritol 2,4-cyclodiphosphate + Reduced flavodoxin (R10859, EC 1.17.7.3). Catalysed by (E)-4-hydroxy-3-methylbut-2-enyl-diphosphate synthase: ispG.
Step 7: 1-Hydroxy-2-methyl-2-butenyl 4-diphosphate <=> Isopentenyl diphosphate. Reaction R05884.
Step 8: Isopentenyl diphosphate <=> Dimethylallyl diphosphate. Reaction R01123.

Glycine cleavage system (module M00621, complete in this genome):
Step 1: Glycine + Lipoylprotein <=> [Protein]-S8-aminomethyldihydrolipoyllysine + CO2 (R03425, EC 1.4.4.2). Catalysed by glycine cleavage system P protein (glycine dehydrogenase): gcvP (GSU68_11575).
Step 2: [Protein]-S8-aminomethyldihydrolipoyllysine + Tetrahydrofolate <=> Dihydrolipoylprotein + 5,10-Methylenetetrahydrofolate + Ammonia (R04125, EC 2.1.2.10). Catalysed by glycine cleavage system T protein (aminomethyltransferase): gcvT (GSU68_11585).
Step 3: Dihydrolipoylprotein <=> Lipoylprotein. Dihydrolipoylprotein + NAD+ <=> Lipoylprotein + NADH + H+ (R03815, EC 1.8.1.4). Catalysed by dihydrolipoyl dehydrogenase: lpdA (GSU68_00660), lpdA (GSU68_09235).
Step 4: From the substrate of step 2: Glycine + Tetrahydrofolate <=> Ammonia + 5,10-Methylenetetrahydrofolate. Glycine + Tetrahydrofolate + NAD+ <=> 5,10-Methylenetetrahydrofolate + Ammonia + CO2 + NADH + H+ (R01221, EC 1.4.1.27). Catalysed by glycine cleavage system P protein (glycine dehydrogenase): gcvP; dihydrolipoyl dehydrogenase: lpdA; glycine cleavage system T protein (aminomethyltransferase): gcvT; glycine cleavage system H protein: gcvH (GSU68_11580).

Lipoic acid biosynthesis, plants and bacteria, octanoyl-ACP => dihydrolipoyl-E2/H (module M00881, complete in this genome):
Step 1: Octanoyl-[acp] <=> [Lipoyl-carrier protein E2]-N6-octanoyl-L-lysine. Octanoyl-[acp] + Lipoyl-carrier protein E2 <=> [Lipoyl-carrier protein E2]-N6-octanoyl-L-lysine + Acyl-carrier protein (R12427, EC 2.3.1.181). Catalysed by lipoyl(octanoyl) transferase: lipB (GSU68_10020).
Step 2: [Lipoyl-carrier protein E2]-N6-octanoyl-L-lysine <=> Enzyme N6-(dihydrolipoyl)lysine. [Lipoyl-carrier protein E2]-N6-octanoyl-L-lysine + [Fe-S] cluster scaffold protein carrying a [4Fe-4S]2+ cluster + 2 S-Adenosyl-L-methionine + 2 Reduced [2Fe-2S] ferredoxin + 8 H+ <=> Enzyme N6-(dihydrolipoyl)lysine + [Fe-S] cluster scaffold protein + 2 Hydrogen sulfide + 4 Fe2+ + 2 L-Methionine + 2 5'-Deoxyadenosine + 2 Oxidized [2Fe-2S] ferredoxin (R12423, EC 2.8.1.8). Catalysed by lipoyl synthase: lipA (GSU68_10025).
Step 3: From the substrate of step 1: Octanoyl-[acp] <=> [Glycine cleavage system H]-N6-octanoyl-L-lysine. Octanoyl-[acp] + Glycine cleavage system H <=> [Glycine cleavage system H]-N6-octanoyl-L-lysine + Acyl-carrier protein (R12428, EC 2.3.1.181). Catalysed by lipoyl(octanoyl) transferase: lipB.
Step 4: [Glycine cleavage system H]-N6-octanoyl-L-lysine <=> Dihydrolipoylprotein. [Glycine cleavage system H]-N6-octanoyl-L-lysine + [Fe-S] cluster scaffold protein carrying a [4Fe-4S]2+ cluster + 2 S-Adenosyl-L-methionine + 2 Reduced [2Fe-2S] ferredoxin + 8 H+ <=> Dihydrolipoylprotein + [Fe-S] cluster scaffold protein + 2 Hydrogen sulfide + 4 Fe2+ + 2 L-Methionine + 2 5'-Deoxyadenosine + 2 Oxidized [2Fe-2S] ferredoxin (R12424, EC 2.8.1.8). Catalysed by lipoyl synthase: lipA.

Thiamine salvage pathway, HMP/HET => TMP (module M00899, complete in this genome):
Step 1: 5-(2-Hydroxyethyl)-4-methylthiazole <=> 4-Methyl-5-(2-phosphooxyethyl)thiazole. ATP + 5-(2-Hydroxyethyl)-4-methylthiazole <=> ADP + 4-Methyl-5-(2-phosphooxyethyl)thiazole (R04448, EC 2.7.1.50). Catalysed by hydroxyethylthiazole kinase: thiM (GSU68_10975).
Step 2: New starting compound: 4-Amino-5-hydroxymethyl-2-methylpyrimidine <=> 4-Amino-2-methyl-5-(phosphooxymethyl)pyrimidine. ATP + 4-Amino-5-hydroxymethyl-2-methylpyrimidine <=> ADP + 4-Amino-2-methyl-5-(phosphooxymethyl)pyrimidine (R03471, EC 2.7.1.49). Catalysed by hydroxymethylpyrimidine kinase / phosphomethylpyrimidine kinase / thiamine-phosphate diphosphorylase: thiD (GSU68_10985).
Step 3: 4-Amino-2-methyl-5-(phosphooxymethyl)pyrimidine <=> 4-Amino-5-hydroxymethyl-2-methylpyrimidine diphosphate. ATP + 4-Amino-2-methyl-5-(phosphooxymethyl)pyrimidine <=> ADP + 4-Amino-5-hydroxymethyl-2-methylpyrimidine diphosphate (R04509, EC 2.7.4.7). Catalysed by hydroxymethylpyrimidine kinase / phosphomethylpyrimidine kinase / thiamine-phosphate diphosphorylase: thiD.
Step 4: 4-Amino-5-hydroxymethyl-2-methylpyrimidine diphosphate + 4-Methyl-5-(2-phosphooxyethyl)thiazole <=> Thiamin monophosphate. 4-Amino-5-hydroxymethyl-2-methylpyrimidine diphosphate + 4-Methyl-5-(2-phosphooxyethyl)thiazole <=> Diphosphate + Thiamin monophosphate (R03223, EC 2.5.1.3). Catalysed by thiamine-phosphate pyrophosphorylase: thiE (GSU68_10980); hydroxymethylpyrimidine kinase / phosphomethylpyrimidine kinase / thiamine-phosphate diphosphorylase: thiD.

Serine biosynthesis, glycerate-3P => serine (module M00020, complete in this genome):
Step 1: 3-Phospho-D-glycerate <=> 3-Phosphonooxypyruvate. 3-Phospho-D-glycerate + NAD+ <=> 3-Phosphonooxypyruvate + NADH + H+ (R01513, EC 1.1.1.95). Catalysed by D-3-phosphoglycerate dehydrogenase / 2-oxoglutarate reductase: GSU68_06195.
Step 2: 3-Phosphonooxypyruvate <=> O-Phospho-L-serine. O-Phospho-L-serine + 2-Oxoglutarate <=> 3-Phosphonooxypyruvate + L-Glutamate (R04173, EC 2.6.1.52). Catalysed by phosphoserine aminotransferase: GSU68_12890.
Step 3: O-Phospho-L-serine <=> L-Serine. O-Phospho-L-serine + H2O <=> L-Serine + Orthophosphate (R00582, EC 3.1.3.3). Catalysed by phosphoserine phosphatase: serB (GSU68_08600).

Citrate cycle, first carbon oxidation, oxaloacetate => 2-oxoglutarate (module M00010, complete in this genome):
Step 1: Oxaloacetate + Acetyl-CoA <=> Citrate. Reaction R00351.
Step 2: Citrate <=> Isocitrate. Citrate <=> cis-Aconitate + H2O (R01325, EC 4.2.1.3). Catalysed by aconitate hydratase A / 2-methylisocitrate dehydratase: acnA (GSU68_09150). Then: Isocitrate <=> cis-Aconitate + H2O (R01900, EC 4.2.1.3). Catalysed by aconitate hydratase A / 2-methylisocitrate dehydratase: acnA. Alternatively: Citrate <=> Isocitrate (R01324, EC 4.2.1.3). Catalysed by aconitate hydratase A / 2-methylisocitrate dehydratase: acnA.
Step 3: Isocitrate <=> 2-Oxoglutarate. Reaction R01899 then R00268 or R00267 or R00709.

Pentose phosphate pathway, non-oxidative phase, fructose-6P => ribose-5P (module M00007, complete in this genome):
Step 1: D-Fructose 6-phosphate + D-Glyceraldehyde 3-phosphate <=> D-Erythrose 4-phosphate + D-Xylulose 5-phosphate. Reaction R01067.
Step 2: D-Erythrose 4-phosphate + D-Fructose 6-phosphate <=> Sedoheptulose 7-phosphate + D-Glyceraldehyde 3-phosphate. Sedoheptulose 7-phosphate + D-Glyceraldehyde 3-phosphate <=> D-Erythrose 4-phosphate + D-Fructose 6-phosphate (R08575, EC 2.2.1.2). Catalysed by transaldolase: tal (GSU68_08525).
Step 3: Sedoheptulose 7-phosphate + D-Glyceraldehyde 3-phosphate <=> D-Ribose 5-phosphate + D-Xylulose 5-phosphate. Reaction R01641.
Step 4: D-Xylulose 5-phosphate <=> D-Ribulose 5-phosphate. D-Ribulose 5-phosphate <=> D-Xylulose 5-phosphate (R01529, EC 5.1.3.1). Catalysed by ribulose-phosphate 3-epimerase: rpe (GSU68_08265).
Step 5: D-Ribulose 5-phosphate <=> D-Ribose 5-phosphate. D-Ribose 5-phosphate <=> D-Ribulose 5-phosphate (R01056, EC 5.3.1.6). Catalysed by ribose 5-phosphate isomerase B: GSU68_09480.

Galactose degradation, Leloir pathway, galactose => alpha-D-glucose-1P (module M00632, complete in this genome):
Step 1: D-Galactose <=> alpha-D-Galactose. Reaction R10619.
Step 2: alpha-D-Galactose <=> alpha-D-Galactose 1-phosphate. ATP + alpha-D-Galactose <=> ADP + alpha-D-Galactose 1-phosphate (R01092, EC 2.7.1.6). Catalysed by galactokinase: galK (GSU68_13185).
Step 3: alpha-D-Galactose 1-phosphate + UDP-glucose <=> UDP-alpha-D-galactose + D-Glucose 1-phosphate. UDP-glucose + alpha-D-Galactose 1-phosphate <=> D-Glucose 1-phosphate + UDP-alpha-D-galactose (R00955, EC 2.7.7.12). Catalysed by UDPglucose--hexose-1-phosphate uridylyltransferase: galT (GSU68_13180).
Step 4: UDP-alpha-D-galactose <=> UDP-glucose. UDP-glucose <=> UDP-alpha-D-galactose (R00291, EC 5.1.3.2). Catalysed by UDP-glucose 4-epimerase: galE (GSU68_12100).

Leucine biosynthesis, 2-oxoisovalerate => 2-oxoisocaproate (module M00432, complete in this genome):
Step 1: 3-Methyl-2-oxobutanoic acid + Acetyl-CoA <=> alpha-Isopropylmalate. alpha-Isopropylmalate + CoA <=> Acetyl-CoA + 3-Methyl-2-oxobutanoic acid + H2O (R01213, EC 2.3.3.13). Catalysed by 2-isopropylmalate synthase: leuA (GSU68_10560).
Step 2: alpha-Isopropylmalate => (2R,3S)-3-Isopropylmalate. alpha-Isopropylmalate <=> 2-Isopropylmaleate + H2O (R03968, EC 4.2.1.33). Catalysed by 3-isopropylmalate/(R)-2-methylmalate dehydratase large subunit: leuC (GSU68_10880); 3-isopropylmalate/(R)-2-methylmalate dehydratase small subunit: leuD (GSU68_10875). Then: (2R,3S)-3-Isopropylmalate <=> 2-Isopropylmaleate + H2O (R04001, EC 4.2.1.33). Catalysed by 3-isopropylmalate/(R)-2-methylmalate dehydratase large subunit: leuC; 3-isopropylmalate/(R)-2-methylmalate dehydratase small subunit: leuD.
Step 3: (2R,3S)-3-Isopropylmalate <=> 4-Methyl-2-oxopentanoate. Reaction R04426 then R01652.

Ornithine-ammonia cycle (module M00978, complete in this genome):
Step 1: Ammonia <=> L-Glutamine. Reaction R00253.
Step 2: L-Glutamine <=> Carbamoyl phosphate. 2 ATP + L-Glutamine + HCO3- + H2O <=> 2 ADP + Orthophosphate + L-Glutamate + Carbamoyl phosphate (R00575, EC 6.3.5.5). Catalysed by carbamoyl-phosphate synthase large subunit: carB (GSU68_08220); carbamoyl-phosphate synthase small subunit: carA (GSU68_08215).
Step 3: Carbamoyl phosphate <=> L-Citrulline. Carbamoyl phosphate + L-Ornithine <=> Orthophosphate + L-Citrulline (R01398, EC 2.1.3.3). Catalysed by ornithine carbamoyltransferase: argF (GSU68_06885).
Step 4: L-Citrulline <=> N-(L-Arginino)succinate. Reaction R01954.
Step 5: N-(L-Arginino)succinate <=> L-Arginine. N-(L-Arginino)succinate <=> Fumarate + L-Arginine (R01086, EC 4.3.2.1). Catalysed by argininosuccinate lyase: argH (GSU68_06890), argH (GSU68_08740).
Step 6: L-Arginine <=> CO2 + Ammonia. Reaction R13308.

Cysteine biosynthesis, serine => cysteine (module M00021, complete in this genome):
Step 1: L-Serine <=> O-Acetyl-L-serine. L-Serine + Acetyl-CoA <=> O-Acetyl-L-serine + CoA (R00586, EC 2.3.1.30). Catalysed by serine O-acetyltransferase: cysE (GSU68_03825).
Step 2: O-Acetyl-L-serine + Hydrogen sulfide <=> L-Cysteine. O-Acetyl-L-serine + Hydrogen sulfide <=> L-Cysteine + Acetate (R00897, EC 2.5.1.47). Catalysed by cysteine synthase: cysK (GSU68_03820).

Adenine ribonucleotide biosynthesis, IMP => ADP,ATP (module M00049, complete in this genome):
Step 1: IMP <=> N6-(1,2-Dicarboxyethyl)-AMP. Reaction R01135.
Step 2: N6-(1,2-Dicarboxyethyl)-AMP <=> AMP. N6-(1,2-Dicarboxyethyl)-AMP <=> Fumarate + AMP (R01083, EC 4.3.2.2). Catalysed by adenylosuccinate lyase: purB.
Step 3: AMP <=> ADP. ATP + AMP <=> 2 ADP (R00127, EC 2.7.4.3). Catalysed by adenylate kinase: GSU68_13650.
Step 4: ADP <=> ATP. Reaction R00331.

UDP-Glc biosynthesis, Glc => UDP-Glc (module M00549, complete in this genome):
Step 1: alpha-D-Glucose <=> alpha-D-Glucose 6-phosphate. Polyphosphate + alpha-D-Glucose <=> Polyphosphate + alpha-D-Glucose 6-phosphate (R02189, EC 2.7.1.63). Catalysed by polyphosphate glucokinase: GSU68_09285.
Step 2: alpha-D-Glucose 6-phosphate <=> D-Glucose 1-phosphate. Reaction R00959.
Step 3: D-Glucose 1-phosphate <=> UDP-glucose. UTP + D-Glucose 1-phosphate <=> Diphosphate + UDP-glucose (R00289, EC 2.7.7.9). Catalysed by UTP--glucose-1-phosphate uridylyltransferase: galU (GSU68_12635).

dTDP-L-Rha biosynthesis, Glc-1P => dTDP-L-Rha (module M00793, complete in this genome):
Step 1: D-Glucose 1-phosphate <=> dTDP-glucose. dTTP + D-Glucose 1-phosphate <=> Diphosphate + dTDP-glucose (R02328, EC 2.7.7.24). Catalysed by glucose-1-phosphate thymidylyltransferase: rfbA (GSU68_11255), rfbA (GSU68_12230).
Step 2: dTDP-glucose <=> dTDP-4-oxo-6-deoxy-D-glucose. Reaction R06513.
Step 3: dTDP-4-oxo-6-deoxy-D-glucose <=> dTDP-4-dehydro-beta-L-rhamnose. Reaction R06514.
Step 4: dTDP-4-dehydro-beta-L-rhamnose <=> dTDP-L-rhamnose. dTDP-L-rhamnose + NADP+ <=> dTDP-4-dehydro-beta-L-rhamnose + NADPH + H+ (R02777, EC 1.1.1.133). Catalysed by dTDP-4-dehydrorhamnose reductase: rfbD (GSU68_12240).

Tetrahydrofolate biosynthesis, GTP => THF (module M00126, partly present):
Step 1: GTP <=> Formamidopyrimidine nucleoside triphosphate. GTP + H2O <=> Formamidopyrimidine nucleoside triphosphate (R00428, EC 3.5.4.16). Catalysed by GTP cyclohydrolase IA: folE (GSU68_02820).
Step 2: Formamidopyrimidine nucleoside triphosphate <=> 2,5-Diaminopyrimidine nucleoside triphosphate. Formamidopyrimidine nucleoside triphosphate + H2O <=> 2,5-Diaminopyrimidine nucleoside triphosphate + Formate (R05046, EC 3.5.4.16). Catalysed by GTP cyclohydrolase IA: folE.
Step 3: 2,5-Diaminopyrimidine nucleoside triphosphate <=> 2,5-Diamino-6-(5'-triphosphoryl-3',4'-trihydroxy-2'-oxopentyl)-amino-4-oxopyrimidine (R05048, EC 3.5.4.16). Catalysed by GTP cyclohydrolase IA: folE.
Step 4: 2,5-Diamino-6-(5'-triphosphoryl-3',4'-trihydroxy-2'-oxopentyl)-amino-4-oxopyrimidine <=> 7,8-Dihydroneopterin 3'-triphosphate. 7,8-Dihydroneopterin 3'-triphosphate + H2O <=> 2,5-Diamino-6-(5'-triphosphoryl-3',4'-trihydroxy-2'-oxopentyl)-amino-4-oxopyrimidine (R04639, EC 3.5.4.16). Catalysed by GTP cyclohydrolase IA: folE.
Step 5: 7,8-Dihydroneopterin 3'-triphosphate <=> Dihydroneopterin phosphate. Reaction R04638.
Step 6: Dihydroneopterin phosphate <=> 7,8-Dihydroneopterin. Reaction R04621.
- Alternative to steps 5-6: 7,8-Dihydroneopterin 3'-triphosphate <=> 7,8-Dihydroneopterin. 7,8-Dihydroneopterin 3'-triphosphate + 3 H2O <=> 7,8-Dihydroneopterin + 3 Orthophosphate (R04620, EC 3.1.3.1). Catalysed by alkaline phosphatase: phoA (GSU68_17330), phoA (GSU68_18860).
Step 7: 7,8-Dihydroneopterin <=> 6-(Hydroxymethyl)-7,8-dihydropterin. 7,8-Dihydroneopterin <=> Glycolaldehyde + 6-(Hydroxymethyl)-7,8-dihydropterin (R03504, EC 4.1.2.25). Catalysed by 7,8-dihydroneopterin aldolase/epimerase/oxygenase: folB (GSU68_02830).
Step 8: 6-(Hydroxymethyl)-7,8-dihydropterin <=> 6-Hydroxymethyl-7,8-dihydropterin diphosphate. ATP + 6-(Hydroxymethyl)-7,8-dihydropterin <=> AMP + 6-Hydroxymethyl-7,8-dihydropterin diphosphate (R03503, EC 2.7.6.3). Catalysed by 2-amino-4-hydroxy-6-hydroxymethyldihydropteridine diphosphokinase: folK (GSU68_02835).
Step 9: From the product of step 7: 6-(Hydroxymethyl)-7,8-dihydropterin <=> Dihydropteroate. 6-(Hydroxymethyl)-7,8-dihydropterin + 4-Aminobenzoate <=> Dihydropteroate + H2O (R03066, EC 2.5.1.15). Catalysed by dihydropteroate synthase: folP (GSU68_02825).
Step 10: From the product of step 8: 6-Hydroxymethyl-7,8-dihydropterin diphosphate <=> Dihydropteroate. 6-Hydroxymethyl-7,8-dihydropterin diphosphate + 4-Aminobenzoate <=> Diphosphate + Dihydropteroate (R03067, EC 2.5.1.15). Catalysed by dihydropteroate synthase: folP.
Step 11: Dihydropteroate <=> Dihydrofolate. Reaction R02237.
Step 12: Dihydrofolate <=> Tetrahydrofolate. Reaction R00936 or R00939.

Reductive pentose phosphate cycle (Calvin cycle) (module M00165, partly present):
Step 1: CO2 + D-Ribulose 1,5-bisphosphate <=> 3-Phospho-D-glycerate. Reaction R00024.
Step 2: 3-Phospho-D-glycerate <=> 3-Phospho-D-glyceroyl phosphate. ATP + 3-Phospho-D-glycerate <=> ADP + 3-Phospho-D-glyceroyl phosphate (R01512, EC 2.7.2.3). Catalysed by phosphoglycerate kinase: pgk (GSU68_08485).
Step 3: 3-Phospho-D-glyceroyl phosphate <=> D-Glyceraldehyde 3-phosphate. D-Glyceraldehyde 3-phosphate + Orthophosphate + NAD+ <=> 3-Phospho-D-glyceroyl phosphate + NADH + H+ (R01061, EC 1.2.1.12). Catalysed by glyceraldehyde 3-phosphate dehydrogenase (phosphorylating): gap (GSU68_08480).
Step 4: D-Glyceraldehyde 3-phosphate <=> Glycerone phosphate. Reaction R01015.
Step 5: D-Glyceraldehyde 3-phosphate + Glycerone phosphate <=> D-Fructose 1,6-bisphosphate. D-Fructose 1,6-bisphosphate <=> Glycerone phosphate + D-Glyceraldehyde 3-phosphate (R01068, EC 4.1.2.13). Catalysed by fructose-bisphosphate aldolase, class II: fbaA (GSU68_11695).
Step 6: D-Fructose 1,6-bisphosphate <=> D-Fructose 6-phosphate. Reaction R00762.
Step 7: D-Fructose 6-phosphate + D-Glyceraldehyde 3-phosphate <=> D-Erythrose 4-phosphate + D-Xylulose 5-phosphate. Reaction R01067.
Step 8: D-Erythrose 4-phosphate + Glycerone phosphate <=> Sedoheptulose 1,7-bisphosphate. Sedoheptulose 1,7-bisphosphate <=> Glycerone phosphate + D-Erythrose 4-phosphate (R01829, EC 4.1.2.13). Catalysed by fructose-bisphosphate aldolase, class II: fbaA.
Step 9: From the product of step 7: D-Erythrose 4-phosphate + D-Fructose 6-phosphate <=> Sedoheptulose 7-phosphate + D-Glyceraldehyde 3-phosphate. Reaction R08575 (tal), as in step 2 of module M00007.
Step 10: From the product of step 8: Sedoheptulose 1,7-bisphosphate <=> Sedoheptulose 7-phosphate. Reaction R01845.
Step 11: Sedoheptulose 7-phosphate + D-Glyceraldehyde 3-phosphate <=> D-Ribose 5-phosphate + D-Xylulose 5-phosphate. Reaction R01641.
Step 12: D-Ribose 5-phosphate <=> D-Ribulose 5-phosphate. Reaction R01056 (GSU68_09480), as in step 5 of module M00007.
Step 13: From the product of step 11: D-Xylulose 5-phosphate <=> D-Ribulose 5-phosphate. Reaction R01529 (rpe), as in step 4 of module M00007.
Step 14: D-Ribulose 5-phosphate <=> D-Ribulose 1,5-bisphosphate. Reaction R01523.

Pentose phosphate pathway (Pentose phosphate cycle) (module M00004, partly present):
Step 1: beta-D-Glucose 6-phosphate <=> D-Glucono-1,5-lactone 6-phosphate. Reaction R02736 or R10907.
